Tepidimicrobiaceae_MAG_02__testmultiplegenomes_RAST_fbamodel_SEED_model (TheMEMOLab/SalmonMicrobialGenomeAtlas_SMGA): Glycine, serine and threonine metabolism
Organism: an organism or community that the file does not name
16 reactions and 19 genes.
The model file names no subsystems; reactions are grouped by the subsystem or pathway that their identifiers have in BiGG, VMH, KEGG or MetaCyc, so a group may be only a fragment of its pathway.

1. ATP:L-aspartate 4-phosphotransferase (rxn00337_c0), EC 2.7.2.4
   ATP + L-Aspartate <=> ADP + 4-Phospho-L-aspartate  (cytosol_0)
   Genes: Tepidimicrobiaceae_MAG_02__testmultiplegenomes.RAST.CDS.1359

2. L-Aspartate-4-semialdehyde:NADP+ oxidoreductase (phosphorylating) (rxn01643_c0), EC 1.2.1.11
   NADPH + H+ + 4-Phospho-L-aspartate => NADP + Phosphate + L-Aspartate4-semialdehyde  (cytosol_0)
   Genes: Tepidimicrobiaceae_MAG_02__testmultiplegenomes.RAST.CDS.1358

3. L-Homoserine:NAD+ oxidoreductase (rxn01301_c0), EC 1.1.1.3
   NAD + L-Homoserine <=> NADH + H+ + L-Aspartate4-semialdehyde  (cytosol_0)
   Genes: Tepidimicrobiaceae_MAG_02__testmultiplegenomes.RAST.CDS.1329

4. L-Homoserine:NADP+ oxidoreductase (rxn01302_c0), EC 1.1.1.3
   NADP + L-Homoserine <=> NADPH + H+ + L-Aspartate4-semialdehyde  (cytosol_0)
   Genes: Tepidimicrobiaceae_MAG_02__testmultiplegenomes.RAST.CDS.1329

5. 3-Phospho-D-glycerate:NAD+ 2-oxidoreductase (rxn01101_c0), EC 1.1.1.95
   NAD + 3-Phosphoglycerate <=> NADH + H+ + 3-Phosphonooxypyruvate  (cytosol_0)
   Genes: Tepidimicrobiaceae_MAG_02__testmultiplegenomes.RAST.CDS.1930 or Tepidimicrobiaceae_MAG_02__testmultiplegenomes.RAST.CDS.2011

6. L-Threonine:NAD+ oxidoreductase (rxn01068_c0), EC 1.1.1.103
   NAD + L-Threonine <=> NADH + H+ + L-2-Amino-acetoacetate  (cytosol_0)
   Genes: Tepidimicrobiaceae_MAG_02__testmultiplegenomes.RAST.CDS.253

7. D-serine ammonia-lyase (rxn00166_c0), EC 4.3.1.18
   D-Serine => NH3 + Pyruvate  (cytosol_0)
   Genes: Tepidimicrobiaceae_MAG_02__testmultiplegenomes.RAST.CDS.2202 or Tepidimicrobiaceae_MAG_02__testmultiplegenomes.RAST.CDS.80

8. L threonine acetaldehyde lyase glycine forming (rxn00541_c0), EC 4.1.2.5
   L-Threonine <=> Glycine + Acetaldehyde  (cytosol_0)
   Genes: Tepidimicrobiaceae_MAG_02__testmultiplegenomes.RAST.CDS.2371

9. 5,10-Methylenetetrahydrofolate:glycine hydroxymethyltransferase (rxn00692_c0), EC 2.1.2.1
   H2O + Glycine + 5-10-Methylenetetrahydrofolate <=> L-Serine + Tetrahydrofolate  (cytosol_0)
   Genes: Tepidimicrobiaceae_MAG_02__testmultiplegenomes.RAST.CDS.2492

10. L-serine ammonia-lyase (rxn00165_c0), EC 4.2.1.13, 4.3.1.17, 4.3.1.19
   L-Serine => NH3 + Pyruvate  (cytosol_0)
   Genes: Tepidimicrobiaceae_MAG_02__testmultiplegenomes.RAST.CDS.396 and Tepidimicrobiaceae_MAG_02__testmultiplegenomes.RAST.CDS.2242

11. S aminomethyldihydrolipoylprotein 6S tetrahydrofolate aminomethyltransferase ammonia forming (rxn06600_c0), EC 2.1.2.10
   Tetrahydrofolate + S-Aminomethyldihydrolipoylprotein => NH3 + 5-10-Methylenetetrahydrofolate + Dihydrolipolprotein  (cytosol_0)
   Genes: Tepidimicrobiaceae_MAG_02__testmultiplegenomes.RAST.CDS.2466 and Tepidimicrobiaceae_MAG_02__testmultiplegenomes.RAST.CDS.2465

12. dihydrolipoylprotein:NAD+ oxidoreductase (rxn06493_c0), EC 1.8.1.4
   NAD + Dihydrolipolprotein <=> NADH + H+ + Lipoylprotein  (cytosol_0)
   Genes: Tepidimicrobiaceae_MAG_02__testmultiplegenomes.RAST.CDS.1866

13. glycine lipoylprotein oxidoreductase decarboxylating and acceptor aminomethylating (rxn06377_c0), EC 1.4.4.2
   Glycine + H+ + Lipoylprotein => CO2 + S-Aminomethyldihydrolipoylprotein  (cytosol_0)
   Genes: Tepidimicrobiaceae_MAG_02__testmultiplegenomes.RAST.CDS.1865 or (Tepidimicrobiaceae_MAG_02__testmultiplegenomes.RAST.CDS.1864 or Tepidimicrobiaceae_MAG_02__testmultiplegenomes.RAST.CDS.2467)

14. L-Allothreonine acetaldehyde-lyase (rxn04142_c0), EC 4.1.2.48, 4.1.2.49, 4.1.2.5
   L-Allothreonine <=> Glycine + Acetaldehyde  (cytosol_0)
   Genes: Tepidimicrobiaceae_MAG_02__testmultiplegenomes.RAST.CDS.2371

15. Acetyl CoA glycine C acetyltransferase (rxn00274_c0), EC 2.3.1.29
   Acetyl-CoA + Glycine => CoA + L-2-Amino-acetoacetate  (cytosol_0)
   Genes: Tepidimicrobiaceae_MAG_02__testmultiplegenomes.RAST.CDS.976

16. Succinyl-CoA:glycine C-succinyl-transferase(decarboxylating) (rxn00599_c0), EC 2.3.1.37
   H+ + Glycine + Succinyl-CoA => CoA + 5-Aminolevulinate + CO2  (cytosol_0)
   Genes: unknown gene

Genes: Tepidimicrobiaceae_MAG_02__testmultiplegenomes.RAST.CDS.1866, Tepidimicrobiaceae_MAG_02__testmultiplegenomes.RAST.CDS.396, Tepidimicrobiaceae_MAG_02__testmultiplegenomes.RAST.CDS.2242, Tepidimicrobiaceae_MAG_02__testmultiplegenomes.RAST.CDS.1359, Tepidimicrobiaceae_MAG_02__testmultiplegenomes.RAST.CDS.2492, Tepidimicrobiaceae_MAG_02__testmultiplegenomes.RAST.CDS.1329, Tepidimicrobiaceae_MAG_02__testmultiplegenomes.RAST.CDS.1358, Tepidimicrobiaceae_MAG_02__testmultiplegenomes.RAST.CDS.1865, Tepidimicrobiaceae_MAG_02__testmultiplegenomes.RAST.CDS.1864, Tepidimicrobiaceae_MAG_02__testmultiplegenomes.RAST.CDS.2467, Tepidimicrobiaceae_MAG_02__testmultiplegenomes.RAST.CDS.1930, Tepidimicrobiaceae_MAG_02__testmultiplegenomes.RAST.CDS.2011, Tepidimicrobiaceae_MAG_02__testmultiplegenomes.RAST.CDS.2466, Tepidimicrobiaceae_MAG_02__testmultiplegenomes.RAST.CDS.2465, Tepidimicrobiaceae_MAG_02__testmultiplegenomes.RAST.CDS.253, Tepidimicrobiaceae_MAG_02__testmultiplegenomes.RAST.CDS.2202, Tepidimicrobiaceae_MAG_02__testmultiplegenomes.RAST.CDS.80, Tepidimicrobiaceae_MAG_02__testmultiplegenomes.RAST.CDS.2371, Tepidimicrobiaceae_MAG_02__testmultiplegenomes.RAST.CDS.976